One subsystem of AGORA 1.03 Clostridium sporosphaeroides DSM 1294, a genome-scale metabolic model of Clostridium sporosphaeroides DSM 1294: 5 reactions and 7 genes.

1. 3, 4-Dihydroxyphenylethyleneglycol:NAD+ Oxidoreductase, EC 1.1.1.1
   3,4-Dihydroxymandelaldehyde + proton + Nicotinamide adenine dinucleotide - reduced <-> 3,4-Dihydroxyphenylethyleneglycol + Nicotinamide adenine dinucleotide  (cytosol)
   Genes: g.29574.CDS.1462 or g.29574.CDS.2464 or g.29574.CDS.3034 or g.29574.CDS.3356

2. Arogenate dehydrogenase (NAD+)
   L-Arogenate + Nicotinamide adenine dinucleotide <-> carbon dioxide + Nicotinamide adenine dinucleotide - reduced + L-tyrosine  (cytosol)
   Genes: 1121334.3.peg.1090

3. Tyrosine Transaminase, EC 2.6.1.1, 2.6.1.5, 2.6.1.57
   2-Oxoglutarate + L-tyrosine <-> 3-(4-hydroxyphenyl)pyruvate + L-glutamate(1-)  (cytosol)
   Genes: 1121334.3.peg.2718

4. prephenate dehydrogenase, EC 1.3.1.12
   Nicotinamide adenine dinucleotide + Prephenate -> 3-(4-hydroxyphenyl)pyruvate + carbon dioxide + Nicotinamide adenine dinucleotide - reduced  (cytosol)
   Genes: 1121334.3.peg.1090

5. PrephenateNADP+ oxidoreductase(decarboxylating), EC 1.3.1.13
   Nicotinamide adenine dinucleotide phosphate + Prephenate -> 3-(4-hydroxyphenyl)pyruvate + carbon dioxide + Nicotinamide adenine dinucleotide phosphate - reduced  (cytosol)
   Genes: g.29574.CDS.1189

Subsystem: Tyrosine metabolism